A KEGG organism pathway
Organism: Xylella fastidiosa Hib4 (Prokaryotes > Bacteria > other Gammaproteobacteria > Xylella)
Genes are placed on KEGG's reference pathway by orthology. The organism may not use every step.

[Reaction sequence 1]
1) Pantothenate => D-4'-Phosphopantothenate. ATP + Pantothenate <=> ADP + D-4'-Phosphopantothenate (R03018, EC 2.7.1.33). Catalysed by type III pantothenate kinase: XFHB_06350, XFHB_07025.
2) D-4'-Phosphopantothenate => (R)-4'-Phosphopantothenoyl-L-cysteine. CTP + D-4'-Phosphopantothenate + L-Cysteine <=> CMP + Diphosphate + (R)-4'-Phosphopantothenoyl-L-cysteine (R04231, EC 6.3.2.5). Catalysed by phosphopantothenoylcysteine decarboxylase / phosphopantothenate---cysteine ligase: XFHB_00605.
3) (R)-4'-Phosphopantothenoyl-L-cysteine => Pantetheine 4'-phosphate. (R)-4'-Phosphopantothenoyl-L-cysteine <=> Pantetheine 4'-phosphate + CO2 (R03269, EC 4.1.1.36). Catalysed by phosphopantothenoylcysteine decarboxylase / phosphopantothenate---cysteine ligase: XFHB_00605.
4) Pantetheine 4'-phosphate <=> Dephospho-CoA. ATP + Pantetheine 4'-phosphate <=> Diphosphate + Dephospho-CoA (R03035, EC 2.7.7.3). Catalysed by pantetheine-phosphate adenylyltransferase: coaD (XFHB_10520).
5) Dephospho-CoA => CoA. ATP + Dephospho-CoA <=> ADP + CoA (R00130, EC 2.7.1.24). Catalysed by dephospho-CoA kinase: XFHB_11865.

[Reaction sequence 2 (genes listed for only part of it)]
1) L-Valine <=> 3-Methyl-2-oxobutanoic acid. L-Valine + 2-Oxoglutarate <=> 3-Methyl-2-oxobutanoic acid + L-Glutamate (R01214, EC 2.6.1.42). Catalysed by branched-chain amino acid aminotransferase: XFHB_05395.
2) 3-Methyl-2-oxobutanoic acid => 2-Dehydropantoate. 5,10-Methylenetetrahydrofolate + 3-Methyl-2-oxobutanoic acid + H2O <=> Tetrahydrofolate + 2-Dehydropantoate (R01226, EC 2.1.2.11). Catalysed by 3-methyl-2-oxobutanoate hydroxymethyltransferase: panB (XFHB_00935).
3) 2-Dehydropantoate <=> (R)-Pantoate. Reaction R02472. No gene is listed for this step.
4) New starting compound: L-Aspartate => beta-Alanine. L-Aspartate <=> beta-Alanine + CO2 (R00489, EC 4.1.1.11). Catalysed by aspartate 1-decarboxylase: XFHB_00945.
5) (R)-Pantoate + beta-Alanine => Pantothenate. ATP + (R)-Pantoate + beta-Alanine <=> AMP + Diphosphate + Pantothenate (R02473, EC 6.3.2.1). Catalysed by pantoate--beta-alanine ligase: XFHB_00940.

[Further reactions]
- Pantetheine 4'-phosphate <=> Dephospho-CoA. Dephospho-CoA + H2O <=> Pantetheine 4'-phosphate + AMP (R03036, EC 3.6.1.9). Catalysed by nucleoside triphosphate diphosphatase: mazG (XFHB_00765).
- Pyruvate => (S)-2-Acetolactate. (S)-2-Acetolactate + CO2 <=> 2 Pyruvate (R00226, EC 2.2.1.6). Catalysed by acetolactate synthase I/II/III large subunit: XFHB_06205; acetolactate synthase II small subunit: XFHB_06210.
- (S)-2-Acetolactate => (R)-2,3-Dihydroxy-3-methylbutanoate. (R)-2,3-Dihydroxy-3-methylbutanoate + NADP+ <=> (S)-2-Acetolactate + NADPH + H+ (R04439, EC 1.1.1.86). Catalysed by ketol-acid reductoisomerase: ilvC (XFHB_06200).
- (R)-2,3-Dihydroxy-3-methylbutanoate => 3-Methyl-2-oxobutanoic acid. (R)-2,3-Dihydroxy-3-methylbutanoate <=> 3-Methyl-2-oxobutanoic acid + H2O (R04441, EC 4.2.1.9). Catalysed by dihydroxy-acid dehydratase: ilvD (XFHB_00390).
- Pantetheine => Pantetheine 4'-phosphate. ATP + Pantetheine <=> ADP + Pantetheine 4'-phosphate (R02971, EC 2.7.1.33). Catalysed by type III pantothenate kinase: XFHB_06350, XFHB_07025.
- N-((R)-Pantothenoyl)-L-cysteine => (R)-4'-Phosphopantothenoyl-L-cysteine. ATP + N-((R)-Pantothenoyl)-L-cysteine <=> ADP + (R)-4'-Phosphopantothenoyl-L-cysteine (R04391, EC 2.7.1.33). Catalysed by type III pantothenate kinase: XFHB_06350, XFHB_07025.

The pathway described above: Pantothenate and CoA biosynthesis - Xylella fastidiosa Hib4
KEGG pathway xfh00770
Class: Metabolism > Metabolism of cofactors and vitamins

[Modules complete in this genome]
- Valine/isoleucine biosynthesis, pyruvate => valine / 2-oxobutanoate => isoleucine (M00019)
- Coenzyme A biosynthesis, pantothenate => CoA (M00120)
